AGORA 1.03 Klebsiella pneumoniae pneumoniae MGH78578: beta-Alanine metabolism
Organism: Klebsiella pneumoniae pneumoniae MGH78578
3 reactions and 6 genes.

reaction | equation | compartment | EC | gene rule | PMID
Aminobutyraldehyde Dehydrogenase | 4-Aminobutanal + H2O + NAD+ => 4-Aminobutanoate + 2 H+ + NADH | cytosol | 1.2.1.-, 1.2.1.19, 1.2.1.3 | (272620.3.peg.1930 and 272620.3.peg.1935) or 272620.3.peg.2995 or 272620.3.peg.3366 or 272620.3.peg.549 | -
4-Aminobutyraldehyde:nad[c]+ oxidoreductase | 4-Aminobutanal + H2O + NADP+ <=> 4-Aminobutanoate + 2 H+ + NADPH | cytosol | - | 272620.3.peg.2995 or 272620.3.peg.3366 or 272620.3.peg.549 | -
Aspartate 1-Decarboxylase | L-aspartate(1-) + H+ => beta-alanine + CO2 | cytosol | 4.1.1.11, 4.1.1.15 | 272620.3.peg.141 | -